Pyrimidine synthesis in Bacillus mycoides CER074
Subsystem of AGORA2 Bacillus mycoides CER074, a genome-scale metabolic model of Bacillus mycoides CER074, version 2.01. It holds 21 reactions and 22 genes.

1. Carbamoyl-Phosphate Synthase (Glutamine-Hydrolysing), EC 6.3.5.5
   2 ATP + L-glutamine + H2O + Bicarbonate → 2 ADP + Carbamoyl phosphate + L-glutamate + 2 H+ + phosphate  (cytosol)
   Genes: 1053199.3.1678_4.peg or 1053199.3.1679_1.peg

2. aspartate carbamoyltransferase, EC 2.1.3.2
   L-aspartate + Carbamoyl phosphate → N-Carbamoyl-L-aspartate + H+ + phosphate  (cytosol)
   Genes: 1053199.3.1676_5.peg

3. Dihydroorotase, EC 3.5.2.3
   (S)-dihydroorotate + H2O ⇌ N-Carbamoyl-L-aspartate + H+  (cytosol)
   Genes: 1053199.3.1677_6.peg

4. CTP Synthase (Glutamine), EC 6.3.4.2
   ATP + L-glutamine + H2O + UTP → ADP + CTP + L-glutamate + 2 H+ + phosphate  (cytosol)
   Genes: 1053199.3.227_19.peg

5. Orotidine-5-phosphate pyrophosphate phosphoribosyltransferase, EC 2.4.2.10
   Orotate + 5-Phospho-alpha-D-ribose 1-diphosphate → Orotidine 5-phosphate + Diphosphate  (cytosol)
   Genes: 1053199.3.1683_13.peg

6. Orotidine-5-Phosphate Decarboxylase, EC 4.1.1.23
   H+ + Orotidine 5-phosphate → CO2 + UMP  (cytosol)
   Genes: 1053199.3.1682_14.peg

7. Uridine Kinase (ATP:Uridine), EC 2.7.1.213, 2.7.1.48
   ATP + Uridine → ADP + H+ + UMP  (cytosol)
   Genes: IEY_RS05830 or (IEY_RS12635 or IEY_RS22235 or WP_002127927.1 or IEY_RS12850 or WP_002127973.1 or WP_002015274.1)

8. cytidine kinase (dCTP:Cytidine), EC 2.7.1.48
   Cytidine + dCTP → CMP + dCDP + H+  (cytosol)
   Genes: IEY_RS05830

9. cytidine kinase (dUTP:Cytidine), EC 2.7.1.48
   Cytidine + dUTP → CMP + dUDP + H+  (cytosol)
   Genes: IEY_RS05830

10. cytidine kinase (dATP:Cytidine), EC 2.7.1.48
   Cytidine + dATP → CMP + dADP + H+  (cytosol)
   Genes: IEY_RS05830

11. cytidine kinase (dGTP:Cytidine), EC 2.7.1.48
   Cytidine + dGTP → CMP + dGDP + H+  (cytosol)
   Genes: IEY_RS05830

12. cytidine kinase (dTTP:Cytidine), EC 2.7.1.48
   Cytidine + dTTP → CMP + dTDP + H+  (cytosol)
   Genes: IEY_RS05830

13. uridine kinase (GTP:Uridine), EC 2.7.1.48
   GTP + Uridine → GDP + H+ + UMP  (cytosol)
   Genes: IEY_RS05830 or (WP_002015274.1 or WP_002127973.1 or IEY_RS12850 or IEY_RS22235 or WP_002127927.1 or IEY_RS12635)

14. uridine kinase (ITP:Uridine), EC 2.7.1.48
   ITP(3-) + Uridine → H+ + IDP(3-) + UMP  (cytosol)
   Genes: IEY_RS05830 or (WP_002127973.1 or WP_002015274.1 or IEY_RS12850 or WP_002127927.1 or IEY_RS22235 or IEY_RS12635)

15. uridine kinase (UTP:Uridine), EC 2.7.1.48
   Uridine + UTP → H+ + UDP + UMP  (cytosol)
   Genes: IEY_RS05830

16. uridine kinase (dCTP:Uridine), EC 2.7.1.48
   dCTP + Uridine → dCDP + H+ + UMP  (cytosol)
   Genes: IEY_RS05830

17. uridine kinase (dUTP:Uridine), EC 2.7.1.48
   dUTP + Uridine → dUDP + H+ + UMP  (cytosol)
   Genes: IEY_RS05830

18. uridine kinase (dATP:Uridine), EC 2.7.1.48
   dATP + Uridine → dADP + H+ + UMP  (cytosol)
   Genes: IEY_RS05830

19. uridine kinase (dGTP:Uridine), EC 2.7.1.48
   dGTP + Uridine → dGDP + H+ + UMP  (cytosol)
   Genes: IEY_RS05830

20. uridine kinase (dTTP:Uridine), EC 2.7.1.48
   dTTP + Uridine → dTDP + H+ + UMP  (cytosol)
   Genes: IEY_RS05830

21. yUMP synthetase, EC 4.2.1.70
   alpha-D-Ribose 5-phosphate + uracil ⇌ H2O + Pseudouridine 5-phosphate  (cytosol)
   Genes: ((IEY_RS26285 or IEY_RS24860 or IEY_RS05075) and IEY_RS08680) or (IEY_RS08255 and unknown genes and IEY_RS04285 and (WP_002030733.1 or IEY_RS19915))

Genes: 1053199.3.1676_5.peg, 1053199.3.1678_4.peg, 1053199.3.1679_1.peg, 1053199.3.227_19.peg, 1053199.3.1677_6.peg, 1053199.3.1682_14.peg, 1053199.3.1683_13.peg, IEY_RS05830, IEY_RS12635, IEY_RS22235, WP_002127927.1, IEY_RS12850, WP_002127973.1, WP_002015274.1, IEY_RS26285, IEY_RS24860, IEY_RS05075, IEY_RS08680, IEY_RS08255, IEY_RS04285, WP_002030733.1, IEY_RS19915